Pathway: Lipoic acid metabolism - Cellulomonas sp. C5510
KEGG pathway celc00785
Organism: Cellulomonas sp. C5510 (Prokaryotes > Bacteria > Actinomycetota > Cellulomonas)
The steps and any description are KEGG's general ones. This genome's genes are matched to them by orthology.
Class: Metabolism > Metabolism of cofactors and vitamins

[Pyruvate oxidation, pyruvate => acetyl-CoA (module M00307, complete in this genome)]
(1) Pyruvate + Thiamin diphosphate => 2-(alpha-Hydroxyethyl)thiamine diphosphate. Pyruvate + Thiamin diphosphate <=> 2-(alpha-Hydroxyethyl)thiamine diphosphate + CO2 (R00014, EC 1.2.4.1). Catalysed by pyruvate dehydrogenase E1 component: aceE (K5O09_06915).
(2) 2-(alpha-Hydroxyethyl)thiamine diphosphate + Enzyme N6-(lipoyl)lysine <=> [Dihydrolipoyllysine-residue acetyltransferase] S-acetyldihydrolipoyllysine + Thiamin diphosphate (R03270, EC 1.2.4.1). Catalysed by pyruvate dehydrogenase E1 component: aceE.
(3) [Dihydrolipoyllysine-residue acetyltransferase] S-acetyldihydrolipoyllysine => Acetyl-CoA + Enzyme N6-(dihydrolipoyl)lysine. Acetyl-CoA + Enzyme N6-(dihydrolipoyl)lysine <=> CoA + [Dihydrolipoyllysine-residue acetyltransferase] S-acetyldihydrolipoyllysine (R02569, EC 2.3.1.12). Catalysed by pyruvate dehydrogenase E2 component (dihydrolipoyllysine-residue acetyltransferase): sucB (K5O09_08385).
  Alternative to steps 1-3: Pyruvate => Acetyl-CoA. Pyruvate + CoA + NAD+ <=> Acetyl-CoA + CO2 + NADH + H+ (R00209, EC 1.2.1.104). Catalysed by pyruvate dehydrogenase E1 component: aceE; dihydrolipoyl dehydrogenase: lpdA (K5O09_08390); pyruvate dehydrogenase E2 component (dihydrolipoyllysine-residue acetyltransferase): sucB.
(4) Enzyme N6-(dihydrolipoyl)lysine <=> Enzyme N6-(lipoyl)lysine. Enzyme N6-(dihydrolipoyl)lysine + NAD+ <=> Enzyme N6-(lipoyl)lysine + NADH + H+ (R07618, EC 1.8.1.4). Catalysed by dihydrolipoyl dehydrogenase: lpdA.

[Glycine cleavage system (module M00621, complete in this genome)]
(1) Glycine + Lipoylprotein <=> [Protein]-S8-aminomethyldihydrolipoyllysine + CO2 (R03425, EC 1.4.4.2). Catalysed by glycine cleavage system P protein (glycine dehydrogenase): gcvP (K5O09_00325).
(2) [Protein]-S8-aminomethyldihydrolipoyllysine + Tetrahydrofolate <=> Dihydrolipoylprotein + 5,10-Methylenetetrahydrofolate + Ammonia (R04125, EC 2.1.2.10). Catalysed by glycine cleavage system T protein (aminomethyltransferase): gcvT (K5O09_00330).
(3) Dihydrolipoylprotein <=> Lipoylprotein. Dihydrolipoylprotein + NAD+ <=> Lipoylprotein + NADH + H+ (R03815, EC 1.8.1.4). Catalysed by dihydrolipoyl dehydrogenase: lpdA.
(4) From the substrate of step 2: Glycine + Tetrahydrofolate => Ammonia + 5,10-Methylenetetrahydrofolate. Glycine + Tetrahydrofolate + NAD+ <=> 5,10-Methylenetetrahydrofolate + Ammonia + CO2 + NADH + H+ (R01221, EC 1.4.1.27). Catalysed by glycine cleavage system P protein (glycine dehydrogenase): gcvP; dihydrolipoyl dehydrogenase: lpdA; glycine cleavage system T protein (aminomethyltransferase): gcvT; glycine cleavage system H protein: gcvH (K5O09_00335).

[Further reactions]
  Links Enzyme N6-(dihydrolipoyl)lysine + 2-Methylpropanoyl-CoA and [Dihydrolipoyllysine-residue (2-methylpropanoyl)transferase] S-(2-methylpropanoyl)dihydrolipoyllysine. 2-Methylpropanoyl-CoA + Enzyme N6-(dihydrolipoyl)lysine <=> CoA + [Dihydrolipoyllysine-residue (2-methylpropanoyl)transferase] S-(2-methylpropanoyl)dihydrolipoyllysine (R02662, EC 2.3.1.168). Catalysed by 2-oxoisovalerate dehydrogenase E2 component (dihydrolipoyl transacylase): K5O09_17805.
  Links Enzyme N6-(dihydrolipoyl)lysine + (S)-2-Methylbutanoyl-CoA and [Dihydrolipoyllysine-residue (2-methylpropanoyl)transferase] S-(2-methylbutanoyl)dihydrolipoyllysine. (S)-2-Methylbutanoyl-CoA + Enzyme N6-(dihydrolipoyl)lysine <=> CoA + [Dihydrolipoyllysine-residue (2-methylpropanoyl)transferase] S-(2-methylbutanoyl)dihydrolipoyllysine (R03174, EC 2.3.1.168). Catalysed by 2-oxoisovalerate dehydrogenase E2 component (dihydrolipoyl transacylase): K5O09_17805.
  Links Enzyme N6-(dihydrolipoyl)lysine + 3-Methylbutanoyl-CoA and [Dihydrolipoyllysine-residue (2-methylpropanoyl)transferase] S-(3-methylbutanoyl)dihydrolipoyllysine. 3-Methylbutanoyl-CoA + Enzyme N6-(dihydrolipoyl)lysine <=> CoA + [Dihydrolipoyllysine-residue (2-methylpropanoyl)transferase] S-(3-methylbutanoyl)dihydrolipoyllysine (R04097, EC 2.3.1.168). Catalysed by 2-oxoisovalerate dehydrogenase E2 component (dihydrolipoyl transacylase): K5O09_17805.
  2-Oxoglutarate + Thiamin diphosphate => 3-Carboxy-1-hydroxypropyl-ThPP. 2-Oxoglutarate + Thiamin diphosphate <=> 3-Carboxy-1-hydroxypropyl-ThPP + CO2 (R00621, EC 1.2.4.2). Catalysed by multifunctional 2-oxoglutarate metabolism enzyme: K5O09_12820.
  3-Carboxy-1-hydroxypropyl-ThPP + Enzyme N6-(lipoyl)lysine <=> [Dihydrolipoyllysine-residue succinyltransferase] S-succinyldihydrolipoyllysine + Thiamin diphosphate (R03316, EC 1.2.4.2). Catalysed by multifunctional 2-oxoglutarate metabolism enzyme: K5O09_12820.
  Links Thiamin diphosphate + 3-Methyl-2-oxobutanoic acid and 2-Methyl-1-hydroxypropyl-ThPP. 3-Methyl-2-oxobutanoic acid + Thiamin diphosphate <=> 2-Methyl-1-hydroxypropyl-ThPP + CO2 (R07599, EC 1.2.4.4). Catalysed by 2-oxoisovalerate dehydrogenase E1 component subunit alpha: pdhA (K5O09_17815); 2-oxoisovalerate dehydrogenase E1 component subunit beta: K5O09_17810.
  Links 2-Methyl-1-hydroxypropyl-ThPP + Enzyme N6-(lipoyl)lysine and Thiamin diphosphate + [Dihydrolipoyllysine-residue (2-methylpropanoyl)transferase] S-(2-methylpropanoyl)dihydrolipoyllysine. 2-Methyl-1-hydroxypropyl-ThPP + Enzyme N6-(lipoyl)lysine <=> [Dihydrolipoyllysine-residue (2-methylpropanoyl)transferase] S-(2-methylpropanoyl)dihydrolipoyllysine + Thiamin diphosphate (R07600, EC 1.2.4.4). Catalysed by 2-oxoisovalerate dehydrogenase E1 component subunit alpha: pdhA; 2-oxoisovalerate dehydrogenase E1 component subunit beta: K5O09_17810.
  Links Thiamin diphosphate + 4-Methyl-2-oxopentanoate and 3-Methyl-1-hydroxybutyl-ThPP. 4-Methyl-2-oxopentanoate + Thiamin diphosphate <=> 3-Methyl-1-hydroxybutyl-ThPP + CO2 (R07601, EC 1.2.4.4). Catalysed by 2-oxoisovalerate dehydrogenase E1 component subunit alpha: pdhA; 2-oxoisovalerate dehydrogenase E1 component subunit beta: K5O09_17810.
  Links 3-Methyl-1-hydroxybutyl-ThPP + Enzyme N6-(lipoyl)lysine and Thiamin diphosphate + [Dihydrolipoyllysine-residue (2-methylpropanoyl)transferase] S-(3-methylbutanoyl)dihydrolipoyllysine. 3-Methyl-1-hydroxybutyl-ThPP + Enzyme N6-(lipoyl)lysine <=> [Dihydrolipoyllysine-residue (2-methylpropanoyl)transferase] S-(3-methylbutanoyl)dihydrolipoyllysine + Thiamin diphosphate (R07602, EC 1.2.4.4). Catalysed by 2-oxoisovalerate dehydrogenase E1 component subunit alpha: pdhA; 2-oxoisovalerate dehydrogenase E1 component subunit beta: K5O09_17810.
  Links Thiamin diphosphate + (S)-3-Methyl-2-oxopentanoic acid and 2-Methyl-1-hydroxybutyl-ThPP. (S)-3-Methyl-2-oxopentanoic acid + Thiamin diphosphate <=> 2-Methyl-1-hydroxybutyl-ThPP + CO2 (R07603, EC 1.2.4.4). Catalysed by 2-oxoisovalerate dehydrogenase E1 component subunit alpha: pdhA; 2-oxoisovalerate dehydrogenase E1 component subunit beta: K5O09_17810.
  Links 2-Methyl-1-hydroxybutyl-ThPP + Enzyme N6-(lipoyl)lysine and Thiamin diphosphate + [Dihydrolipoyllysine-residue (2-methylpropanoyl)transferase] S-(2-methylbutanoyl)dihydrolipoyllysine. 2-Methyl-1-hydroxybutyl-ThPP + Enzyme N6-(lipoyl)lysine <=> [Dihydrolipoyllysine-residue (2-methylpropanoyl)transferase] S-(2-methylbutanoyl)dihydrolipoyllysine + Thiamin diphosphate (R07604, EC 1.2.4.4). Catalysed by 2-oxoisovalerate dehydrogenase E1 component subunit alpha: pdhA; 2-oxoisovalerate dehydrogenase E1 component subunit beta: K5O09_17810.
  [Dihydrolipoyllysine-residue succinyltransferase] S-succinyldihydrolipoyllysine => Succinyl-CoA + Enzyme N6-(dihydrolipoyl)lysine. Succinyl-CoA + Enzyme N6-(dihydrolipoyl)lysine <=> CoA + [Dihydrolipoyllysine-residue succinyltransferase] S-succinyldihydrolipoyllysine (R02570, EC 2.3.1.61). Catalysed by multifunctional 2-oxoglutarate metabolism enzyme: K5O09_12820.
  (R)-Lipoate => Lipoyl-AMP. ATP + (R)-Lipoate <=> Diphosphate + Lipoyl-AMP (R07770, EC 6.3.1.20). Catalysed by lipoate---protein ligase: K5O09_05270.
  Octanoic acid => [Lipoyl-carrier protein E2]-N6-octanoyl-L-lysine. ATP + Octanoic acid + Lipoyl-carrier protein E2 <=> [Lipoyl-carrier protein E2]-N6-octanoyl-L-lysine + AMP + Diphosphate (R12429, EC 6.3.1.20). Catalysed by lipoate---protein ligase: K5O09_05270.
  (R)-Lipoate => Lipoylprotein. ATP + (R)-Lipoate + Glycine cleavage system H <=> Lipoylprotein + AMP + Diphosphate (R12433, EC 6.3.1.20). Catalysed by lipoate---protein ligase: K5O09_05270.
  Dihydrolipoate => Dihydrolipoyl-AMP. ATP + Dihydrolipoate <=> Dihydrolipoyl-AMP + Diphosphate (R12434). Catalysed by lipoate---protein ligase: K5O09_05270.
  (R)-Lipoate => Enzyme N6-(lipoyl)lysine. ATP + (R)-Lipoate + Lipoyl-carrier protein E2 <=> Enzyme N6-(lipoyl)lysine + AMP + Diphosphate (R12449, EC 6.3.1.20). Catalysed by lipoate---protein ligase: K5O09_05270.

[Modules complete in this genome]
  Glycine cleavage system (M00621)
  Pyruvate oxidation, pyruvate => acetyl-CoA (M00307)
